A KEGG organism pathway
Organism: Brucella pinnipedialis 6/566 (Prokaryotes > Bacteria > Alphaproteobacteria > Brucella)
Projected from a reference pathway through KEGG orthologs, so not all of it need apply to this organism.

Reaction sequence 1:
1) Pyruvate => (S)-2-Acetolactate. (S)-2-Acetolactate + CO2 <=> 2 Pyruvate (R00226, EC 2.2.1.6). Catalysed by acetolactate synthase I/II/III large subunit: ilvB (DK65_2087), DK65_2707; acetolactate synthase I/III small subunit: ilvN (DK65_2088).
2) (S)-2-Acetolactate <=> 3-Hydroxy-3-methyl-2-oxobutanoic acid (R05071, EC 1.1.1.86). Catalysed by ketol-acid reductoisomerase: ilvC (DK65_7).
3) 3-Hydroxy-3-methyl-2-oxobutanoic acid <=> (R)-2,3-Dihydroxy-3-methylbutanoate. (R)-2,3-Dihydroxy-3-methylbutanoate + NADP+ <=> 3-Hydroxy-3-methyl-2-oxobutanoic acid + NADPH + H+ (R04440, EC 1.1.1.86). Catalysed by ketol-acid reductoisomerase: ilvC.
- Alternative to steps 2-3: (S)-2-Acetolactate => (R)-2,3-Dihydroxy-3-methylbutanoate. (R)-2,3-Dihydroxy-3-methylbutanoate + NADP+ <=> (S)-2-Acetolactate + NADPH + H+ (R04439, EC 1.1.1.86). Catalysed by ketol-acid reductoisomerase: ilvC.
4) (R)-2,3-Dihydroxy-3-methylbutanoate => 3-Methyl-2-oxobutanoic acid. (R)-2,3-Dihydroxy-3-methylbutanoate <=> 3-Methyl-2-oxobutanoic acid + H2O (R04441, EC 4.2.1.9). Catalysed by dihydroxy-acid dehydratase: ilvD (DK65_1264).
5) 3-Methyl-2-oxobutanoic acid => L-Valine. L-Valine + 2-Oxoglutarate <=> 3-Methyl-2-oxobutanoic acid + L-Glutamate (R01214, EC 2.6.1.42). Catalysed by branched-chain amino acid aminotransferase: DK65_2966.
6) New starting compound: 2-Oxobutanoate => (S)-2-Aceto-2-hydroxybutanoate. Pyruvate + 2-Oxobutanoate <=> (S)-2-Aceto-2-hydroxybutanoate + CO2 (R08648, EC 2.2.1.6). Catalysed by acetolactate synthase I/II/III large subunit: ilvB, DK65_2707; acetolactate synthase I/III small subunit: ilvN.
7) (S)-2-Aceto-2-hydroxybutanoate <=> (R)-3-Hydroxy-3-methyl-2-oxopentanoate (R05069, EC 1.1.1.86). Catalysed by ketol-acid reductoisomerase: ilvC.
8) (R)-3-Hydroxy-3-methyl-2-oxopentanoate <=> (R)-2,3-Dihydroxy-3-methylpentanoate. (R)-2,3-Dihydroxy-3-methylpentanoate + NADP+ <=> (R)-3-Hydroxy-3-methyl-2-oxopentanoate + NADPH + H+ (R05068, EC 1.1.1.86). Catalysed by ketol-acid reductoisomerase: ilvC.
9) (R)-2,3-Dihydroxy-3-methylpentanoate => (S)-3-Methyl-2-oxopentanoic acid. (R)-2,3-Dihydroxy-3-methylpentanoate <=> (S)-3-Methyl-2-oxopentanoic acid + H2O (R05070, EC 4.2.1.9). Catalysed by dihydroxy-acid dehydratase: ilvD.
10) (S)-3-Methyl-2-oxopentanoic acid => L-Isoleucine. L-Isoleucine + 2-Oxoglutarate <=> (S)-3-Methyl-2-oxopentanoic acid + L-Glutamate (R02199, EC 2.6.1.42). Catalysed by branched-chain amino acid aminotransferase: DK65_2966.

Reaction sequence 2:
1) 3-Methyl-2-oxobutanoic acid + Acetyl-CoA => alpha-Isopropylmalate. alpha-Isopropylmalate + CoA <=> Acetyl-CoA + 3-Methyl-2-oxobutanoic acid + H2O (R01213, EC 2.3.3.13). Catalysed by 2-isopropylmalate synthase: leuA (DK65_1924), DK65_684.
2) alpha-Isopropylmalate <=> (2R,3S)-3-Isopropylmalate. alpha-Isopropylmalate <=> 2-Isopropylmaleate + H2O (R03968, EC 4.2.1.33). Catalysed by 3-isopropylmalate/(R)-2-methylmalate dehydratase large subunit: leuC (DK65_1615); 3-isopropylmalate/(R)-2-methylmalate dehydratase small subunit: leuD (DK65_2768). Then: (2R,3S)-3-Isopropylmalate <=> 2-Isopropylmaleate + H2O (R04001, EC 4.2.1.33). Catalysed by 3-isopropylmalate/(R)-2-methylmalate dehydratase large subunit: leuC; 3-isopropylmalate/(R)-2-methylmalate dehydratase small subunit: leuD.
3) (2R,3S)-3-Isopropylmalate => 4-Methyl-2-oxopentanoate. (2R,3S)-3-Isopropylmalate + NAD+ <=> (2S)-2-Isopropyl-3-oxosuccinate + NADH + H+ (R04426, EC 1.1.1.85). Catalysed by 3-isopropylmalate dehydrogenase: leuB (DK65_2761). Then: 4-Methyl-2-oxopentanoate + CO2 <=> (2S)-2-Isopropyl-3-oxosuccinate (R01652). Non-enzymatic.

Reaction sequence 3 (genes listed for only part of it):
1) Pyruvate => (R)-2-Methylmalate. Reaction R07399. No gene is listed for this step.
2) (R)-2-Methylmalate => 2-Methylmaleate. (R)-2-Methylmalate <=> 2-Methylmaleate + H2O (R03896, EC 4.2.1.35). Catalysed by 3-isopropylmalate/(R)-2-methylmalate dehydratase large subunit: leuC; 3-isopropylmalate/(R)-2-methylmalate dehydratase small subunit: leuD.
3) 2-Methylmaleate => D-erythro-3-Methylmalate. 2-Methylmaleate + H2O <=> D-erythro-3-Methylmalate (R03898, EC 4.2.1.35). Catalysed by 3-isopropylmalate/(R)-2-methylmalate dehydratase large subunit: leuC; 3-isopropylmalate/(R)-2-methylmalate dehydratase small subunit: leuD.
4) D-erythro-3-Methylmalate => 2-Oxobutanoate. 2-Oxobutanoate + CO2 + NADH + H+ <=> D-erythro-3-Methylmalate + NAD+ (R00994, EC 1.1.1.85). Catalysed by 3-isopropylmalate dehydrogenase: leuB.

Further reactions:
- L-Threonine => 2-Oxobutanoate. L-Threonine <=> 2-Oxobutanoate + Ammonia (R00996, EC 4.3.1.19). Catalysed by threonine dehydratase: ilvA (DK65_327).
- L-Leucine <=> 4-Methyl-2-oxopentanoate. L-Leucine + 2-Oxoglutarate <=> 4-Methyl-2-oxopentanoate + L-Glutamate (R01090, EC 2.6.1.42). Catalysed by branched-chain amino acid aminotransferase: DK65_2966.

This pathway is Valine, leucine and isoleucine biosynthesis - Brucella pinnipedialis 6/566.
KEGG pathway bpv00290
Class: Metabolism > Amino acid metabolism

Modules complete in this genome:
- Valine/isoleucine biosynthesis, pyruvate => valine / 2-oxobutanoate => isoleucine (M00019)
- Isoleucine biosynthesis, threonine => 2-oxobutanoate => isoleucine (M00570)
- Leucine biosynthesis, 2-oxoisovalerate => 2-oxoisocaproate (M00432)
